UMP biosynthesis II in an organism or community that the file does not name
Subsystem of agita_genomic (mishakula-group/Dechloromonas_agitata_GSM), a genome-scale metabolic model of an organism or community that the file does not name. It holds 7 reactions and 6 genes.

reaction | equation | compartment | EC | gene rule | PMID
CBPS: hydrogen-carbonate:L-glutamine amido-ligase (ADP-forming, carbamate-phosphorylating) | H2O-c0 + 2 ATP-c0 + L-Glutamine-c0 + H2CO3-c0 => Phosphate-c0 + 2 H+-c0 + 2 ADP-c0 + L-Glutamate-c0 + Carbamoylphosphate-c0 | cytosol | 6.3.5.5, 2.7.2.9 | NZ_KI912532_1_33370_30170 and NZ_KI912532_1_34528_33422 | -
ASPCT: carbamoyl-phosphate:L-aspartate carbamoyltransferase | Carbamoylphosphate-c0 + L-Aspartate-c0 <=> Phosphate-c0 + H+-c0 + N-Carbamoyl-L-aspartate-c0 | cytosol | 2.1.3.2 | - | -
DHORTS: (S)-dihydroorotate amidohydrolase | H2O-c0 + S-Dihydroorotate-c0 <=> H+-c0 + N-Carbamoyl-L-aspartate-c0 | cytosol | 3.5.2.3 | NZ_KI912532_1_372079_371036 | -
OMPDC: orotidine-5'-phosphate carboxy-lyase (UMP-forming) | H+-c0 + Orotidylic acid-c0 => CO2-c0 + UMP-c0 | cytosol | 4.1.1.23 | NZ_KI912532_1_1733913_1733104 | -
CBPSam: R07641 | NH3-c0 + 2 ATP-c0 + H2CO3-c0 => Phosphate-c0 + 2 H+-c0 + 2 ADP-c0 + Carbamoylphosphate-c0 | cytosol | 6.3.5.5, 2.7.2.9 | NZ_KI912532_1_33370_30170 and NZ_KI912532_1_34528_33422 | -
rxn08335_c0: (S)-dihydroorotate:quinone oxidoreductase | S-Dihydroorotate-c0 + Ubiquinone-8-c0 => Orotate-c0 + Ubiquinol-8-c0 | cytosol | 1.3.5.2 | NZ_KI912532_1_3387111_3388130 | -
ORPT: Orotidine-5'-phosphate:diphosphate phospho-alpha-D-ribosyl-transferase | PRPP-c0 + Orotate-c0 => PPi-c0 + H+-c0 + Orotidylic acid-c0 | cytosol | 2.4.2.10 | NZ_KI912532_1_761493_762110 | -